Tyrosine metabolism in Campylobacter fetus subsp fetus 82 40
Subsystem of AGORA2 Campylobacter fetus subsp fetus 82 40, a genome-scale metabolic model of Campylobacter fetus subsp fetus 82 40, version 2.01. It holds 6 reactions and 6 genes.

1. Arogenate dehydrogenase (NAD+), EC 1.3.1.43
   L-Arogenate + NAD+ <-> CO2 + NADH + L-tyrosine  (cytosol)
   Genes: 360106.6.1461_24.peg

2. 2-iminoacetate synthase
   S-Adenosyl-L-methionine + NADPH + L-tyrosine <-> 5-Deoxyadenosine + H+ + Iminoglycine + L-methionine + NADP+ + p-Cresol  (cytosol)
   Genes: 360106.6.79.peg

3. L tyrosine phenol lyase deaminating pyruvate forming, EC 4.1.99.19
   H2O + L-tyrosine -> Ammonium + Phenol + Pyruvate  (cytosol)

4. Tyrosine Transaminase, EC 2.6.1.1, 2.6.1.5, 2.6.1.57, 2.6.1.9
   2-Oxoglutarate + L-tyrosine <-> 3-(4-hydroxyphenyl)pyruvate + L-glutamate  (cytosol)
   Genes: 360106.6.263_17_20.peg or 360106.6.263_17_20.peg or 360106.6.287_21.peg or 360106.6.869_21.peg

5. prephenate dehydrogenase, EC 1.3.1.12
   NAD+ + Prephenate -> 3-(4-hydroxyphenyl)pyruvate + CO2 + NADH  (cytosol)
   Genes: 360106.6.1461_24.peg

6. PrephenateNADP+ oxidoreductase(decarboxylating), EC 1.3.1.13
   NADP+ + Prephenate -> 3-(4-hydroxyphenyl)pyruvate + CO2 + NADPH  (cytosol)
   Genes: g.1066.peg.940

Genes: 360106.6.79.peg, 360106.6.1461_24.peg, g.1066.peg.940, 360106.6.263_17_20.peg, 360106.6.287_21.peg, 360106.6.869_21.peg